phenylacetate degradation I (aerobic) in an organism or community that the file does not name
Subsystem of GCA_001077535.2 (dienerlab/2026_strain_course), a genome-scale metabolic model of an organism or community that the file does not name. It holds 42 reactions and 4 genes.

reaction | equation | compartment | EC | gene rule | PMID
Succinyl-CoA:acetyl-CoA C-acyltransferase | CoA + 3-Oxoadipyl-CoA -> Acetyl-CoA + Succinyl-CoA | cytosol | 2.3.1.16, 2.3.1.9 | CP011968_1_1028 or CP011968_1_2636 | -
(S)-3-Hydroxybutanoyl-CoA:NAD+ oxidoreductase | NAD + (S)-3-Hydroxybutyryl-CoA <-> H+ + NADH + Acetoacetyl-CoA | cytosol | 1.1.1.35 | CP011968_1_1027 | -
3-Hydroxypropionyl-CoA hydro-lyase | 3-Hydroxypropanoyl-CoA <-> H2O + Acrylyl-CoA | cytosol | 4.2.1.116 | CP011968_1_1026 | -
3-Hydroxyisopentyl-CoA hydro-lyase | 3-Hydroxyisovaleryl-CoA <-> H2O + H+ + Dimethylacryloyl-CoA | cytosol | 4.2.1.17 | CP011968_1_1026 | -
(S)-3-Hydroxydodecanoyl-CoA hydro-lyase | (S)-3-Hydroxydodecanoyl-CoA <-> H2O + (2E)-Dodecenoyl-CoA | cytosol | 4.2.1.74 | CP011968_1_1026 | -
(2S,3S)-3-Hydroxy-2-methylbutanoyl-CoA hydro-liase | 2-methyl-3-hydroxy-butyryl-CoA <-> H2O + Tiglyl-CoA | cytosol | 4.2.1.150 | CP011968_1_1026 | -
Enoyl-CoA-hydratase-1 | H2O + H+ + Tiglyl-CoA <-> 3-Hydroxy-2-methyl-butyryl-CoA | cytosol | 4.2.1.17 | CP011968_1_1026 | -
(S)-3-Hydroxyisobutyryl-CoA hydro-lyase | H2O + Methacrylyl-CoA <-> (S)-3-Hydroxyisobutyryl-CoA | cytosol | 4.2.1.150 | CP011968_1_1026 | -
(S)-3-Hydroxyhexadecanoyl-CoA:NAD+ oxidoreductase | NAD + (S)-3-Hydroxyhexadecanoyl-CoA <-> H+ + NADH + 3-Oxopalmitoyl-CoA | cytosol | 1.1.1.35 | CP011968_1_1027 | -
(S)-3-Hydroxyhexadecanoyl-CoA hydro-lyase | (S)-3-Hydroxyhexadecanoyl-CoA <-> H2O + (2E)-Hexadecenoyl-CoA | cytosol | 4.2.1.74 | CP011968_1_1026 | -
(S)-3-Hydroxydodecanoyl-CoA:NAD+ oxidoreductase | NAD + (S)-3-Hydroxydodecanoyl-CoA <-> H+ + NADH + 3-Oxododecanoyl-CoA | cytosol | 1.1.1.35 | CP011968_1_1027 | -
(S)-Hydroxydecanoyl-CoA:NAD+ oxidoreductase | NAD + (S)-Hydroxydecanoyl-CoA <-> H+ + NADH + 3-Oxodecanoyl-CoA | cytosol | 1.1.1.35 | CP011968_1_1027 | -
(S)-Hydroxydecanoyl-CoA hydro-lyase | (S)-Hydroxydecanoyl-CoA <-> H2O + (2E)-Decenoyl-CoA | cytosol | 4.2.1.74 | CP011968_1_1026 | -
(S)-Hydroxyoctanoyl-CoA:NAD+ oxidoreductase | NAD + (S)-Hydroxyoctanoyl-CoA <-> H+ + NADH + 3-Oxooctanoyl-CoA | cytosol | 1.1.1.35 | CP011968_1_1027 | -
(S)-Hydroxyoctanoyl-CoA hydro-lyase | (S)-Hydroxyoctanoyl-CoA <-> H2O + (2E)-Octenoyl-CoA | cytosol | 4.2.1.74 | CP011968_1_1026 | -
(S)-Hydroxyhexanoyl-CoA:NAD+ oxidoreductase | NAD + (S)-Hydroxyhexanoyl-CoA <-> H+ + NADH + 3-Oxohexanoyl-CoA | cytosol | 1.1.1.35 | CP011968_1_1027 | -
(S)-Hydroxyhexanoyl-CoA hydro-lyase | (S)-Hydroxyhexanoyl-CoA <-> H2O + (2E)-Hexenoyl-CoA | cytosol | 4.2.1.74 | CP011968_1_1026 | -
3alpha,7alpha,24-trihydroxy-5beta-cholestanoyl-CoA:NAD+ oxidoreductase | NAD + 3alpha,7alpha,24-Trihydroxy-5beta-cholestanoyl-CoA <-> H+ + NADH + 3alpha,7alpha-Dihydroxy-5beta-24-oxocholestanoyl-CoA | cytosol | 1.1.1.35 | CP011968_1_1027 | -
3alpha,7alpha,12alpha,24-tetrahydroxy-5beta-cholestanoyl-CoA:NAD+ oxidoreductase | NAD + 3alpha,7alpha,12alpha,24-Tetrahydroxy-5beta-cholestanoyl-CoA <-> H+ + NADH + 3alpha,7alpha,12alpha-Trihydroxy-5beta-24-oxocholestanoyl-CoA | cytosol | 1.1.1.35 | CP011968_1_1027 | -
3alpha,7alpha,12alpha,24-tetrahydroxy-5beta-cholestanoyl-CoA:NAD+ oxidoreductase | NAD + (24R,25R)-3alpha,7alpha,12alpha,24-Tetrahydroxy-5beta-cholestan-26- oyl-CoA <-> H+ + NADH + 3alpha,7alpha,12alpha-Trihydroxy-5beta-24-oxocholestanoyl-CoA | cytosol | 1.1.1.35 | CP011968_1_1027 | -
(3S)-3-Hydroxyacyl-CoA:NAD+ oxidoreductase | NAD + (Hydroxymethylphenyl)succinyl-CoA <-> H+ + NADH + Benzoylsuccinyl-CoA | cytosol | 1.1.1.35 | CP011968_1_1027 | -
cis-2-Methyl-5-isopropylhexa-2,5-dienoyl-CoA hydro-lyase | H2O + cis-2-Methyl-5-isopropylhexa-2,5-dienoyl-CoA <-> 3-Hydroxy-2,6-dimethyl-5-methylene-heptanoyl-CoA | cytosol | 4.2.1.17 | CP011968_1_1026 | -
trans-2-Methyl-5-isopropylhexa-2,5-dienoyl-CoA hydro-lyase | H2O + trans-2-Methyl-5-isopropylhexa-2,5-dienoyl-CoA <-> 3-Hydroxy-2,6-dimethyl-5-methylene-heptanoyl-CoA | cytosol | 4.2.1.17 | CP011968_1_1026 | -
(S)-3-hydroxyacyl-CoA:NAD+ oxidoreductase | H+ + NADH + 3-Oxoadipyl-CoA -> NAD + (3S)-3-Hydroxyadipyl-CoA | cytosol | 1.1.1.157 | CP011968_1_1027 | -
(3S)-3-hydroxyacyl-CoA hydro-lyase | H2O + 5-Carboxy-2-pentenoyl-CoA <-> H+ + (3S)-3-Hydroxyadipyl-CoA | cytosol | 4.2.1.17 | CP011968_1_1026 | -
(3S)-3-Hydroxyacyl-CoA:NAD+ oxidoreductase | NAD + (S)-3-Hydroxyacyl-CoA <-> H+ + NADH + 3-Oxoacyl-CoA | cytosol | 1.1.1.35 | CP011968_1_1027 | -
(3S)-3-Hydroxyacyl-CoA hydro-lyase | (S)-3-Hydroxyacyl-CoA <-> H2O + trans-2-Enoyl-CoA | cytosol | 4.2.1.74 | CP011968_1_1026 | -
(3R)-3-Hydroxyacyl-CoA hydro-lyase | (R)-3-Hydroxyacyl-CoA <-> H2O + cis-2,3-Dehydroacyl-CoA | cytosol | 4.2.1.17 | CP011968_1_1026 | -
(S)-3-Hydroxytetradecanoyl-CoA:NAD+ oxidoreductase | H+ + NADH + 3-Oxotetradecanoyl-CoA -> NAD + (S)-3-Hydroxytetradecanoyl-CoA | cytosol | 1.1.1.35 | CP011968_1_1027 | -
(S)-3-Hydroxytetradecanoyl-CoA hydro-lyase | (S)-3-Hydroxytetradecanoyl-CoA <-> H2O + (2E)-Tetradecenoyl-CoA | cytosol | 4.2.1.74 | CP011968_1_1026 | -
rxn07679 | 3-Hydroxy-OPC8-CoA <-> H2O + trans-2-Enoyl-OPC8-CoA | cytosol | 4.2.1.74 | CP011968_1_1026 | -
rxn07680 | NAD + 3-Hydroxy-OPC8-CoA <-> H+ + NADH + 3-Oxo-OPC8-CoA | cytosol | 1.1.1.35 | CP011968_1_1027 | -
rxn07683 | 3-Hydroxy-OPC6-CoA <-> H2O + trans-2-Enoyl-OPC6-CoA | cytosol | 4.2.1.74 | CP011968_1_1026 | -
rxn07684 | NAD + 3-Hydroxy-OPC6-CoA <-> H+ + NADH + 3-Oxo-OPC6-CoA | cytosol | 1.1.1.35 | CP011968_1_1027 | -
rxn07687 | 3-Hydroxy-OPC4-CoA <-> H2O + trans-2-Enoyl-OPC4-CoA | cytosol | 4.2.1.74 | CP011968_1_1026 | -
rxn07688 | NAD + 3-Hydroxy-OPC4-CoA <-> H+ + NADH + 3-Oxo-OPC4-CoA | cytosol | 1.1.1.35 | CP011968_1_1027 | -
3-hydroxy-5-methylhex-4-enoyl-CoA hydro-lyase | H2O + (2E)-5-Methylhexa-2,4-dienoyl-CoA <-> 3-Hydroxy-5-methylhex-4-enoyl-CoA | cytosol | 4.2.1.17 | CP011968_1_1026 | -
3-hydroxy-5-methylhex-4-enoyl-CoA:NAD+ oxidoreductase | NAD + 3-Hydroxy-5-methylhex-4-enoyl-CoA <-> H+ + NADH + 5-Methyl-3-oxo-4-hexenoyl-CoA | cytosol | 1.1.1.35 | CP011968_1_1027 | -
3-hydroxyacyl-CoA dehydratase (3-hydroxyoctadecanoyl-CoA) | (S)-3-Hydroxyoctadecanoyl-CoA <-> H2O + (2E)-Octadecenoyl-CoA | cytosol | 4.2.1.17 | CP011968_1_1026 | -
3-hydroxyacyl-CoA dehydrogenase (3-oxooctadecanoyl-CoA) | NAD + (S)-3-Hydroxyoctadecanoyl-CoA -> H+ + NADH + 3-Oxostearoyl-CoA | cytosol | 1.1.1.35 | CP011968_1_1027 | -
Enoyl-CoA hydratase | H2O + H+ + Methacrylyl-CoA <-> 3-Hydroxyisobutyryl-CoA | cytosol | 4.2.1.17 | CP011968_1_1026 | -
3-Hydroxy-2-methylpropanoate:NAD+ oxidoreductase | NAD + (2R)-3-hydroxy-2-methylpropanoate <-> H+ + NADH + (2S)-2-methyl-3-oxopropanoate | cytosol | 1.1.1.35 | CP011968_1_1027 | -